One subsystem of Lactobacillus equi DPC 6820 (Tjmoutinho/Lactobacillus), a genome-scale metabolic model of Ligilactobacillus equi DPC 6820: 6 reactions and 8 genes.
The model file names no subsystems; reactions are grouped by the subsystem or pathway that their identifiers have in BiGG, VMH, KEGG or MetaCyc, so a group may be only a fragment of its pathway.

1. (S)-2-Methyl-3-oxopropanoyl-CoA:pyruvate carboxyltransferase, EC 2.1.3.1
   Pyruvate + D-methylmalonyl-CoA <-> Oxaloacetate + Propionyl-CoA  (cytosol)
   Genes: 1392007_._3_._peg_._837

2. Malonyl-CoA:pyruvate carboxytransferase, EC 2.1.3.1
   Pyruvate + Malonyl-CoA <-> Acetyl-CoA + Oxaloacetate  (cytosol)
   Genes: 1392007_._3_._peg_._837

3. propanoyl-CoA:phosphate propanoyltransferase, EC 2.3.1.-, 2.3.1.222, 2.3.1.8
   Phosphate + Propionyl-CoA <-> CoA + Propionyl phosphate  (cytosol)
   Genes: 1392007_._3_._peg_._539

4. ATP:propanoate phosphotransferase, EC 2.7.2.1, 2.7.2.15
   ATP + Propionate <-> ADP + Propionyl phosphate  (cytosol)
   Genes: 1392007_._3_._peg_._1634 or 1392007_._3_._peg_._767 or 1392007_._3_._peg_._914

5. 3-oxopropanoate:NADP+ oxidoreductase (CoA-malonylating), EC 1.2.1.-, 1.2.1.18, 1.2.1.75
   NADP + CoA + 3-Oxopropanoate <-> NADPH + H+ + Malonyl-CoA  (cytosol)
   Genes: 1392007_._3_._peg_._197

6. 2-Hydroxybutyrate:NAD+ oxidoreductase, EC 1.1.1.27
   NAD + 2-Hydroxybutyrate <-> NADH + H+ + 2-Oxobutyrate  (cytosol)
   Genes: 1392007_._3_._peg_._1241 or 1392007_._3_._peg_._1566

Genes: 1392007_._3_._peg_._837, 1392007_._3_._peg_._197, 1392007_._3_._peg_._539, 1392007_._3_._peg_._1634, 1392007_._3_._peg_._767, 1392007_._3_._peg_._914, 1392007_._3_._peg_._1241, 1392007_._3_._peg_._1566

Subsystem: Propanoate metabolism